Lysine biosynthesis in Lactobacillus acidophilus
Subsystem of Lactobacillus acidophilus strain LA1 (Tjmoutinho/Lactobacillus), a genome-scale metabolic model of Lactobacillus acidophilus. It holds 7 reactions and 4 genes.
The model file names no subsystems; reactions are grouped by the subsystem or pathway that their identifiers have in BiGG, VMH, KEGG or MetaCyc, so a group may be only a fragment of its pathway.

1. N6-Acetyl-LL-2,6-diaminoheptanedioate amidohydrolase, EC 3.5.1.47
   H2O + N-acetyl-LL-2,6-diaminopimelate ⇌ Acetate + LL-2,6-Diaminopimelate  (cytosol)
   Genes: 1579__SBML_DOTPSBML_DOT__peg_._828

2. LL-2,6-Diaminoheptanedioate 2-epimerase, EC 5.1.1.7
   LL-2,6-Diaminopimelate ⇌ meso-2,6-Diaminopimelate  (cytosol)
   Genes: 1579__SBML_DOTPSBML_DOT__peg_._824

3. meso-2,6-diaminoheptanedioate carboxy-lyase (L-lysine-forming), EC 4.1.1.20
   H+ + meso-2,6-Diaminopimelate → CO2 + L-Lysine  (cytosol)
   Genes: 1579__SBML_DOTPSBML_DOT__peg_._826

4. UDP-N-acetylmuramoyl-L-alanyl-D-glutamate:(L)-meso-2,6-diaminoheptanedioate gamma-ligase (ADP-forming), EC 6.3.2.13
   ATP + meso-2,6-Diaminopimelate + UDP-N-acetylmuramoyl-L-alanyl-D-glutamate → ADP + Phosphate + H+ + UDP-N-acetylmuramoyl-L-alanyl-D-gamma-glutamyl-meso-2-6-diaminopimelate  (cytosol)

5. UDP-N-acetylmuramoyl-L-alanyl-D-glutamyl-meso-2,6-diaminoheptanedioate:D-alanyl-D-alanine ligase(ADP-forming), EC 6.3.2.10, 6.3.2.15
   ATP + Ala-Ala + UDP-N-acetylmuramoyl-L-alanyl-D-gamma-glutamyl-meso-2-6-diaminopimelate → ADP + Phosphate + H+ + UDP-N-acetylmuramoyl-L-alanyl-D-glutamyl-6-carboxy-L-lysyl-D-alanyl- D-alanine  (cytosol)

6. rxn03012, EC 3.5.99.-
   L-2-Amino-6-oxopimelate → H2O + H+ + tetrahydrodipicolinate  (cytosol)

7. Acetyl-CoA:L-2,3,4,5-tetrahydrodipicolinate N2-acetyltransferase, EC 2.3.1.89
   H2O + Acetyl-CoA + tetrahydrodipicolinate ⇌ CoA + L-2-Acetamido-6-oxopimelate  (cytosol)
   Genes: 1579__SBML_DOTPSBML_DOT__peg_._827